Aflatoxin biosynthesis in Pseudoxanthomonas spadix (strain BD-a59)
Subsystem of Path2Models BMID000000141005, a genome-scale metabolic model of Pseudoxanthomonas spadix (strain BD-a59). It holds 1 reaction and 3 genes.
The model assigns no subsystems; reactions are grouped by the KEGG pathway of their KEGG reaction, so a group may be only a fragment of its pathway. Arrows are two-way because the pipeline did not curate directions.

reaction | equation | compartment | EC | gene rule | PMID
Acetyl-CoA:carbon-dioxide ligase (ADP-forming) | H(+) + malonyl-CoA(5-) + ADP + phosphate ⇌ acetyl-CoA(4-) + ATP + bicarbonate | intracellular | 6.4.1.2 | DSC_10785 or DSC_14140 or DSC_14145 | -

Genes: DSC_10785, DSC_14140, DSC_14145